Nucleotide salvage pathway in Ureaplasma urealyticum 2608
Subsystem of AGORA2 Ureaplasma urealyticum 2608, a genome-scale metabolic model of Ureaplasma urealyticum 2608, version 2.01. It holds 4 reactions and 7 genes.

1. Adenine Phosphoribosyltransferase, EC 2.4.2.7, 2.4.2.8
   Adenine + 5-Phospho-alpha-D-ribose 1-diphosphate -> AMP + Diphosphate  (cytosol)
   Genes: WP_004025673.1 or US3_RS0101440 or WP_016829066.1 or US3_RS0101355

2. Guanine Phosphoribosyltransferase, EC 2.4.2.22, 2.4.2.7, 2.4.2.8
   Guanine + 5-Phospho-alpha-D-ribose 1-diphosphate -> GMP + Diphosphate  (cytosol)
   Genes: US3_RS0102775

3. Hypoxanthine Phosphoribosyltransferase (Hypoxanthine), EC 2.4.2.8
   Hypoxanthine + 5-Phospho-alpha-D-ribose 1-diphosphate -> IMP + Diphosphate  (cytosol)
   Genes: US3_RS0102775

4. uracil phosphoribosyltransferase, EC 2.4.2.9
   5-Phospho-alpha-D-ribose 1-diphosphate + uracil -> Diphosphate + UMP  (cytosol)
   Genes: unknown gene and (US3_RS0102865 or WP_004026150.1)

Genes: WP_004025673.1, US3_RS0101440, WP_016829066.1, US3_RS0101355, US3_RS0102775, US3_RS0102865, WP_004026150.1